KBase model GCF_000513295.1, a genome-scale metabolic model of Magnetospirillum gryphiswaldense MSR-1 v2: subsystems with one or two reactions
The model file names no subsystems; reactions are grouped by the subsystem or pathway that their identifiers have in BiGG, VMH, KEGG or MetaCyc, so a group may be only a fragment of its pathway.

Biosynthesis of siderophore group nonribosomal peptides
1. Isochorismate pyruvate-hydrolase (rxn02177_c0), EC 3.3.2.1
   H2O + Isochorismate → Pyruvate + 2,3-Dihydroxy-2,3-dihydrobenzoate  (cytosol)
   Genes: MGMSR_RS09705

Benzoate degradation
1. (S)-3-Hydroxybutanoyl-CoA:NADP+ oxidoreductase (rxn01452_c0), EC 1.1.1.157
   NADP + (S)-3-Hydroxybutyryl-CoA ⇌ NADPH + H+ + Acetoacetyl-CoA  (cytosol)
   Genes: MGMSR_RS07570 and MGMSR_RS19090

Cysteine Metabolism
1. Sulfate adenyltransferase (rxn09240_c0)
   H2O + ATP + GTP + Sulfate ⇌ Phosphate + PPi + GDP + H+ + APS  (cytosol)
   Genes: MGMSR_RS02335 and MGMSR_RS02330
2. O3-acetyl-L-serine:thiosulfate 2-amino-2-carboxyethyltransferase (reducing, L-cysteine-forming) (rxn05733_c0), EC 2.5.1.47, 2.5.1.49
   H2S2O3 + O-Acetyl-L-serine + trdrd → Acetate + H+ + Sulfite + L-Cysteine + trdox  (cytosol)
   Genes: MGMSR_RS08320 and MGMSR_RS13945

superpathway of (Kdo)2-lipid A biosynthesis
1. D-arabinose-5-phosphate aldose-ketose-isomerase (rxn01117_c0), EC 5.3.1.13
   D-Arabinose5-phosphate ⇌ D-Ribulose5-phosphate  (cytosol)
   Genes: MGMSR_RS20070

(aminomethyl)phosphonate degradation
1. diphosphate phosphohydrolase (rxn00001_c0), EC 3.6.1.1
   H2O + PPi → 2 Phosphate + H+  (cytosol)
   Genes: MGMSR_RS15705

Taurine and hypotaurine metabolism
1. ATP:acetate phosphotransferase (rxn00225_c0), EC 2.7.2.1, 2.7.2.15
   ATP + Acetate ⇌ ADP + Acetylphosphate  (cytosol)
   Genes: MGMSR_RS04935
2. acetyl-CoA:phosphate acetyltransferase (rxn00173_c0), EC 2.3.1.8
   Phosphate + Acetyl-CoA ⇌ CoA + Acetylphosphate  (cytosol)
   Genes: MGMSR_RS04930

Transport, Vacuolar
1. H2Ot5 (rxn05319_c0)
   H2O [cytosol] → H2O [extracellular space]

Inositol phosphate metabolism
1. 1D-myo-Inositol 1-phosphate phosphohydrolase (rxn00881_c0), EC 3.1.3.25
   H2O + Inositol 1-phosphate → Phosphate + L-Inositol  (cytosol)
   Genes: MGMSR_RS01200 and MGMSR_RS05530
2. 1D-myo-Inositol 4-phosphate phosphohydrolase (rxn00882_c0), EC 3.1.3.25
   H2O + Inositol 4-phosphate → Phosphate + L-Inositol  (cytosol)
   Genes: MGMSR_RS01200 and MGMSR_RS05530

Purine and Pyrimidine Biosynthesis
1. dihydroorotic acid (menaquinone-8) (rxn08336_c0), EC 1.3.3.1
   S-Dihydroorotate + Menaquinone 8 → Orotate + Menaquinol 8  (cytosol)
   Genes: MGMSR_RS14525

poly(ribitol phosphate) wall teichoic acid biosynthesis I (B. subtilis)
1. UDP-N-acetyl-D-mannosamine:N-acetyl-beta-D-glucosaminyldiphosphoundecaprenol beta-1,4-N-acetylmannosaminyltransferase (rxn03852_c0), EC 2.4.1.187
   UDP-N-acetyl-D-mannosamine + Undecaprenyl diphospho N-acetyl-glucosamine ⇌ UDP + N-Acetyl-beta-D-mannosaminyl-1,4-N-acetyl-D- glucosaminyldiphosphoundecaprenol  (cytosol)
   Genes: MGMSR_RS20915

Cyanoamino acid metabolism
1. (5-Glutamyl)-peptide:amino-acid 5-glutamyltransferase (rxn02791_c0), EC 2.3.2.2
   L-Glutamate + L-3-Cyanoalanine ⇌ H2O + gamma-Glutamyl-beta-cyanoalanine  (cytosol)
   Genes: MGMSR_RS15560 and MGMSR_RS04270

superpathway of phospholipid biosynthesis I (bacteria)
1. acyl-CoA:sn-glycerol-3-phosphate 1-O-acyltransferase (rxn10204_c0), EC 2.3.1.15
   Glycerol-3-phosphate + strcoa → CoA + 1-octadecanoyl-sn-glycerol 3-phosphate  (cytosol)
   Genes: MGMSR_RS01470 and MGMSR_RS05625

Peptidoglycan Metabolism
1. Undecaprenyl-diphospho-N-acetylmuramoyl-(N-acetylglucosamine)- (rxn03406_c0), EC 6.3.1.2
   ATP + NH3 + Undecaprenyl-diphospho-N-acetylmuramoyl-(N-acetylglucosamine)-L-alanyl-D-glutamyl-L-lysyl-D-alanyl-D-alanine → ADP + Phosphate + H+ + Undecaprenyl-diphospho-N-acetylmuramoyl-(N-acetylglucosamine)-L-alanyl-D-glutaminyl-L-lysyl-D-alanyl-D-alanine  (cytosol)
   Genes: MGMSR_RS00735

Aminobenzoate degradation
1. Acylamide aminohydrolase (rxn03869_c0), EC 3.5.1.4
   H2O + Benzamide → NH3 + Benzoate  (cytosol)
   Genes: MGMSR_RS17310
2. 4-Nitrophenyl phosphate phosphohydrolase (rxn02166_c0), EC 3.1.3.1, 3.1.3.2, 3.1.3.41
   H2O + 4-Nitrophenyl phosphate → Phosphate + PNP  (cytosol)
   Genes: MGMSR_RS08370 and MGMSR_RS13110 and MGMSR_RS13570 and MGMSR_RS10135 and MGMSR_RS00755

Pentose and glucuronate interconversions
1. UTP:alpha-D-glucose-1-phosphate uridylyltransferase (rxn00213_c0), EC 2.7.7.9
   UTP + Glucose-1-phosphate ⇌ PPi + UDP-glucose  (cytosol)
   Genes: MGMSR_RS17990 and MGMSR_RS19745

Galactose metabolism
1. ATP:D-tagatose-6-phosphate 1-phosphotransferase (rxn02314_c0), EC 2.7.1.11, 2.7.1.144, 2.7.1.56
   ATP + D-Tagatose 6-phosphate ⇌ ADP + H+ + D-Tagatose 1,6-biphosphate  (cytosol)
   Genes: MGMSR_RS07150
2. UDPglucose 4-epimerase (rxn00214_c0), EC 5.1.3.2
   UDP-glucose ⇌ UDP-galactose  (cytosol)
   Genes: MGMSR_RS16480 and MGMSR_RS16740 and MGMSR_RS20265 and MGMSR_RS20395 and MGMSR_RS02920 and MGMSR_RS16500 and MGMSR_RS07545

superoxide radicals degradation
1. Superoxide:superoxide oxidoreductase (rxn00206_c0), EC 1.15.1.1
   2 H+ + 2 O2- → O2 + H2O2  (cytosol)
   Genes: MGMSR_RS05930

superpathway of chorismate metabolism
1. GTP 7,8-8,9-dihydrolase (rxn00299_c0), EC 3.5.4.16
   H2O + GTP → Formate + H+ + 7,8-Dihydroneopterin 3'-triphosphate  (cytosol)
   Genes: MGMSR_RS17215 and MGMSR_RS13370
2. 1,4-dihydroxy-2-naphthoate octaprenyltransferase (rxn08333_c0), EC 2.5.1.74
   1-4-Dihydroxy-2-naphthoate + Farnesylfarnesylgeraniol → CO2 + PPi + 2-Demethylmenaquinol 8  (cytosol)

choline-O-sulfate degradation
1. Choline sulfate sulfohydrolase (rxn00756_c0), EC 3.1.6.6
   H2O + Choline sulfate → Sulfate + H+ + Choline  (cytosol)
   Genes: MGMSR_RS16615

Citric Acid Cycle
1. fumarate reductase (rxn08527_c0), EC 1.3.99.1
   Fumarate + Menaquinol 8 ⇌ Succinate + Menaquinone 8  (cytosol)
   Genes: MGMSR_RS10800 or (MGMSR_RS10810 and MGMSR_RS10805) or (MGMSR_RS10795 and MGMSR_RS10800)
2. fumarate reductase (rxn08528_c0), EC 1.3.99.1
   Fumarate + 2-Demethylmenaquinol 8 ⇌ Succinate + 2-Demethylmenaquinone 8  (cytosol)
   Genes: MGMSR_RS10800 or (MGMSR_RS10810 and MGMSR_RS10805) or (MGMSR_RS10800 and MGMSR_RS10795)

Oxidoreduction of electron transfer metabolites
1. NADH dehydrogenase (ubiquinone-8 & 3.5 protons) (rxn10122_c0), EC 1.6.5.3
   NADH [cytosol] + 4.5 H+ [cytosol] + Ubiquinone-8 [cytosol] ⇌ NAD [cytosol] + 3.5 H+ [extracellular space] + Ubiquinol-8 [cytosol]
   Genes: MGMSR_RS06435 and MGMSR_RS06390 and MGMSR_RS06445 and MGMSR_RS06415 and MGMSR_RS06395 and MGMSR_RS06385 and MGMSR_RS06380 and MGMSR_RS06400 and MGMSR_RS06420 and MGMSR_RS06430 and MGMSR_RS06405 and MGMSR_RS06425 and MGMSR_RS06410 and MGMSR_RS06440

rubber biosynthesis
1. Farnesyl diphosphate:Isopentenyl diphosphate farnesyl cistransferase (rxn03843_c0), EC 2.5.1.-
   Isopentenyldiphosphate + Farnesyldiphosphate → PPi + H+ + trans,trans,cis-Geranylgeranyl diphosphate  (cytosol)
   Genes: MGMSR_RS05840

Lipid A-core biosynthesis (E. coli K-12)
1. heptosyltransferase I (LPS core synthesis) (rxn08710_c0), EC 2.4.-.-
   3 H+ + kdo2-lipid a + ADP-L-glycero-D-manno-heptose → ADP + heptosyl-kdo2-lipidA  (cytosol)
2. heptosyltransferase II (LPS core synthesis) (rxn08711_c0), EC 2.-.-.-
   ADP-L-glycero-D-manno-heptose + heptosyl-kdo2-lipidA ⇌ ADP + heptosyl-heptosyl-kdo2-lipidA  (cytosol)
   Genes: MGMSR_RS16310 and MGMSR_RS14055 and MGMSR_RS15030

Alanine and Aspartate Metabolism
1. D-Amino acid dehydrogenase (rxn08291_c0), EC 1.4.99.1
   H2O + FAD + H+ + D-Alanine ⇌ NH3 + Pyruvate + FADH2  (cytosol)
   Genes: MGMSR_RS06510

Butanoate metabolism
1. rxn02527 (rxn02527_c0), EC 1.1.1.-
   NADH + H+ + Butanal ⇌ NAD + n-Butanol  (cytosol)
   Genes: MGMSR_RS04365
2. Acetoacetate:CoA ligase (AMP-forming) (rxn00988_c0), EC 6.2.1.16
   ATP + CoA + Acetoacetate → PPi + AMP + H+ + Acetoacetyl-CoA  (cytosol)
   Genes: MGMSR_RS01010 and MGMSR_RS20485 and MGMSR_RS20440 and MGMSR_RS07530 and MGMSR_RS01035 and MGMSR_RS07710

ATP biosynthesis
1. F(1)-ATPase (rxn10042_c0), EC 3.6.3.14, 7.1.2.2
   ADP [cytosol] + Phosphate [cytosol] + 4 H+ [extracellular space] ⇌ H2O [cytosol] + ATP [cytosol] + 3 H+ [cytosol]
   Genes: MGMSR_RS18835 and MGMSR_RS18840 and MGMSR_RS18830 and MGMSR_RS18820 and MGMSR_RS18825

adenosylcobalamin biosynthesis II (aerobic)
1. S-adenosyl-L-methionine:uroporphyrinogen-III C-methyltransferase (rxn05005_c0), EC 2.1.1.107
   S-Adenosyl-L-methionine + UroporphyrinogenIII ⇌ S-Adenosyl-homocysteine + H+ + Precorrin 1  (cytosol)
   Genes: MGMSR_RS15620 and MGMSR_RS18065 and MGMSR_RS06815
2. S-adenosyl-L-methionine:precorrin-1 C-methyltransferase (rxn05006_c0), EC 2.1.1.107
   S-Adenosyl-L-methionine + Precorrin 1 ⇌ S-Adenosyl-homocysteine + Precorrin 2  (cytosol)
   Genes: MGMSR_RS15620 and MGMSR_RS18065 and MGMSR_RS06815

aerobic respiration I (cytochrome c)
1. dihydronicotinamide adenine dinucleotide-coenzyme Q reductase (rxn08975_c0), EC 1.6.5.2, 1.6.5.3, 1.6.5.9
   NADH + H+ + Ubiquinone-8 → NAD + Ubiquinol-8  (cytosol)
   Genes: MGMSR_RS13935 and MGMSR_RS18490
2. fumarate reductase complex (i.e. FRD, involved in anaerobic respiration, repressed in aerobic respiration) (rxn09272_c0), EC 1.3.5.1, 1.3.99.1
   Succinate + Ubiquinone-8 ⇌ Fumarate + Ubiquinol-8  (cytosol)
   Genes: MGMSR_RS10800 or (MGMSR_RS10810 and MGMSR_RS10805) or (MGMSR_RS10795 and MGMSR_RS10800)

enterobacterial common antigen biosynthesis
1. UDP-N-acetyl-D-glucosamine:undecaprenyl-phosphate N-acetyl-D-glucosamine phosphotransferase (rxn08040_c0), EC 2.7.8.33
   UDP-N-acetylglucosamine + Undecaprenylphosphate ⇌ UMP + Undecaprenyl diphospho N-acetyl-glucosamine  (cytosol)
   Genes: MGMSR_RS16735

long-chain fatty acid activation
1. acyl-coenzyme A ligase (rxn09449_c0), EC 6.2.1.3
   ATP + CoA + ocdca → PPi + AMP + H+ + strcoa  (cytosol)
   Genes: MGMSR_RS01010 and MGMSR_RS20485 and MGMSR_RS20440 and MGMSR_RS07530 and MGMSR_RS01035 and MGMSR_RS07710
2. acyl-coenzyme A ligase (rxn05736_c0), EC 6.2.1.3
   ATP + CoA + Myristic acid → PPi + AMP + H+ + Myristoyl-CoA  (cytosol)
   Genes: MGMSR_RS01010 and MGMSR_RS20485 and MGMSR_RS20440 and MGMSR_RS07530 and MGMSR_RS01035 and MGMSR_RS07710

L-valine degradation I
1. isobutyryl-CoA dehydrogenase (rxn01924_c0), EC 1.3.8.-
   FADH2 + Methacrylyl-CoA → FAD + H+ + Isobutyryl-CoA  (cytosol)
   Genes: MGMSR_RS01025

Valine, leucine, and isoleucine metabolism
1. 3-Hydroxy-2-methylpropanoate:NAD+ oxidoreductase (rxn01480_c0), EC 1.1.1.31
   NAD + 3-Hydroxyisobutyrate ⇌ NADH + H+ + 3-Oxo-2-methylpropanoate  (cytosol)
   Genes: MGMSR_RS01020 or MGMSR_RS01045

Carbon fixation pathways in prokaryotes
1. Succinate:(acceptor) oxidoreductase (rxn00288_c0), EC 1.3.99.1
   Fumarate + FADH2 → FAD + Succinate + H+  (cytosol)
   Genes: MGMSR_RS10810 or MGMSR_RS10805 or (MGMSR_RS10800 and MGMSR_RS10795)

superpathway of cytosolic glycolysis (plants), pyruvate dehydrogenase and TCA cycle
1. 2-Oxoglutarate dehydrogenase complex (rxn08094_c0), EC 1.2.1.M9, 1.2.4.2, 1.8.1.4
   NAD + CoA + 2-Oxoglutarate ⇌ NADH + CO2 + Succinyl-CoA  (cytosol)
   Genes: MGMSR_RS17440 or MGMSR_RS17430 or (MGMSR_RS17435 and MGMSR_RS13615)

Channel-type facilitator
1. potassium transport out via proton antiport (rxn05596_c0), EC 2.A.37.-.-
   H+ [extracellular space] + K+ [cytosol] ⇌ H+ [cytosol] + K+ [extracellular space]
   Genes: (MGMSR_RS18570 and MGMSR_RS18565) or MGMSR_RS05555

Styrene degradation
1. AMID5 (rxn03839_c0), EC 3.5.1.4
   H2O + Acrylamide → NH3 + Acrylate  (cytosol)
   Genes: MGMSR_RS17310

trehalose biosynthesis I
1. UDPglucose:D-glucose-6-phosphate 1-alpha-D-glucosyltransferase (rxn00605_c0), EC 2.4.1.15
   UDP-glucose + D-glucose-6-phosphate ⇌ UDP + Trehalose 6-phosphate  (cytosol)
   Genes: MGMSR_RS12455

Nucleotide Metabolism
1. adenylate kinase (Inorganic triphosphate) (rxn10052_c0)
   AMP + Triphosphate ⇌ ADP + PPi  (cytosol)
   Genes: MGMSR_RS00305

arsenic detoxification (mammals)
1. arsenite transporter via uniport (rxn05507_c0)
   Arsenite [cytosol] ⇌ Arsenite [extracellular space]
   Genes: MGMSR_RS17385

superpathway of histidine, purine, and pyrimidine biosynthesis
1. (S)-dihydroorotate:quinone oxidoreductase (rxn08335_c0), EC 1.3.3.1, 1.3.5.2
   S-Dihydroorotate + Ubiquinone-8 → Orotate + Ubiquinol-8  (cytosol)
   Genes: MGMSR_RS14525

Transport, Outer Membrane Porin
1. Potassium uptake (rxn05206_c0), EC 1.A.1.-.-
   K+ [extracellular space] ⇌ K+ [cytosol]
   Genes: MGMSR_RS12920

Tryptophan metabolism
1. Indole-3-acetamide amidohydrolase (rxn02222_c0), EC 3.5.1.4
   H2O + Indole-3-acetamide → NH3 + Indoleacetate  (cytosol)
   Genes: MGMSR_RS17310

Respiration
1. Ferredoxin:NADP+ oxidoreductase (rxn05937_c0), EC 1.18.1.2
   NADP + H+ + Reducedferredoxin ⇌ NADPH + Oxidizedferredoxin  (cytosol)
   Genes: MGMSR_RS05005

sedoheptulose bisphosphate bypass
1. ATP:Sedoheptulose 7-phosphate 1-phosphotransferase (rxn01343_c0), EC 2.7.1.11
   ATP + Sedoheptulose7-phosphate ⇌ ADP + H+ + Sedoheptulose 1,7-bisphosphate  (cytosol)
   Genes: MGMSR_RS07150

Alternate Carbon
1. S-adenosyl-L-methionine:(E)-prop-1-ene-1,2,3-tricarboxylate 2'-O-methyltransferase (rxn04016_c0), EC 2.1.1.144
   S-Adenosyl-L-methionine + trans-Aconitate ⇌ S-Adenosyl-homocysteine + (E)-3-(Methoxycarbonyl)pent-2-enedioate  (cytosol)
   Genes: MGMSR_RS18680

superpathway of purine nucleotides de novo biosynthesis II
1. glycinamide ribonucleotide transformylase (rxn04783_c0), EC 2.1.2.-
   ATP + Formate + GAR → ADP + Phosphate + H+ + N-Formyl-GAR  (cytosol)
   Genes: MGMSR_RS13815

Fatty acid activation
1. fatty-acid--CoA ligase (octadecenoate) (rxn09448_c0)
   ATP + CoA + octadecenoate → PPi + AMP + Octadecenoyl-CoA  (cytosol)
   Genes: MGMSR_RS01010 and MGMSR_RS20485 and MGMSR_RS20440 and MGMSR_RS07530 and MGMSR_RS01035 and MGMSR_RS07710

Alternate Carbon Metabolism
1. Amylomaltase (maltohexaose) (rxn08129_c0), EC 2.4.1.25
   Maltose + Maltohexaose ⇌ D-Glucose + Maltoheptaose  (cytosol)
   Genes: MGMSR_RS02570

Glycerolipid metabolism
1. Glycerol:NAD+ oxidoreductase (rxn00763_c0), EC 1.1.1.-, 1.1.1.1, 1.1.1.21
   NAD + Glycerol → NADH + H+ + D-Glyceraldehyde  (cytosol)
2. D-Glyceraldehyde:NAD+ oxidoreductase (rxn01286_c0), EC 1.2.1.3
   H2O + NAD + D-Glyceraldehyde → NADH + 2 H+ + Glycerate  (cytosol)
   Genes: MGMSR_RS00980 and MGMSR_RS14505

L-lysine biosynthesis I
1. L-Aspartate-4-semialdehyde hydro-lyase (adding pyruvate and cyclizing) (rxn01644_c0), EC 4.2.1.52
   Pyruvate + L-Aspartate4-semialdehyde → 2 H2O + H+ + Dihydrodipicolinate  (cytosol)

Teichoic acid biosynthesis
1. trans-hexaprenyltranstransferase (rxn03891_c0), EC 2.5.1.-, 2.5.1.30
   Isopentenyldiphosphate + all-trans-Hexaprenyl diphosphate → PPi + H+ + all-trans-Heptaprenyl diphosphate  (cytosol)

Lipids
1. b-ketoacyl synthetase (n-C14:0) (rxn05744_c0)
   12 NADPH + Acetyl-CoA + 17 H+ + 6 Malonyl-CoA → 5 H2O + 12 NADP + 7 CoA + 6 CO2 + Myristic acid  (cytosol)

L-leucine degradation I
1. 4-methyl-2-oxopentanoate:NAD+ oxidoreductase (CoA-mehtylpropanoylating) (rxn01207_c0), EC 1.2.1.25
   NADH + CO2 + Isovaleryl-CoA → NAD + CoA + 4MOP  (cytosol)

Fatty acid synthesis
1. b-ketoacyl synthetase (n-C18:1) (rxn10030_c0)
   15 NADPH + Acetyl-CoA + 22 H+ + 8 Malonyl-CoA → 7 H2O + 15 NADP + 9 CoA + 8 CO2 + octadecenoate  (cytosol)

Transport, extracellular
1. calcium transport in/out via proton antiporter (rxn05514_c0), EC 2.A.19.-.-
   Ca2+ [extracellular space] + H+ [cytosol] → Ca2+ [cytosol] + H+ [extracellular space]

Threonine and Lysine Metabolism
1. diaminopimelate dehydrogenase (rxn10484_c0)
   NADPH + NH3 + 2 H+ + tetrahydrodipicolinate → NADP + meso-2,6-Diaminopimelate  (cytosol)